A KEGG organism pathway
Organism: Pandoraea sp. XY-2 (Prokaryotes > Bacteria > Betaproteobacteria > Pandoraea)
Derived from the reference map by orthology, which does not show that the pathway is active here.

## Reactions
* Anthraniloyl-CoA => 2-Methylquinolin-4-ol. Anthraniloyl-CoA + 2 Malonyl-CoA <=> 2-Methylquinolin-4-ol + 3 CO2 + 3 CoA (R12049, EC 2.3.1.-). Catalysed by acyl carrier protein: DRB87_18735, DRB87_12555, DRB87_12560.
* Phosphoenolpyruvate <=> 3-Phosphonopyruvate (R00661, EC 5.4.2.9). Catalysed by phosphoenolpyruvate phosphomutase: aepX (DRB87_06680).
* 3-Phosphonopyruvate => Phosphonoacetaldehyde. 3-Phosphonopyruvate <=> Phosphonoacetaldehyde + CO2 (R04053, EC 4.1.1.82). Catalysed by phosphonopyruvate decarboxylase: aepY (DRB87_06675).
* O-Phospho-L-serine => N-[(2S)-2-Amino-2-carboxyethyl]-L-glutamate. O-Phospho-L-serine + L-Glutamate <=> N-[(2S)-2-Amino-2-carboxyethyl]-L-glutamate + Orthophosphate (R11705, EC 2.5.1.140). Catalysed by N-(2-amino-2-carboxyethyl)-L-glutamate synthase: DRB87_02520.

Name of this pathway: Biosynthesis of various antibiotics - Pandoraea sp. XY-2
KEGG pathway pand00998
Class: Metabolism > Biosynthesis of other secondary metabolites
